One subsystem of conversion (BioSystemsUM/merlinv4_paper), a genome-scale metabolic model of an organism or community that the file does not name: 5 reactions and 5 genes.
The model file names no subsystems; reactions are grouped by the subsystem or pathway that their identifiers have in BiGG, VMH, KEGG or MetaCyc, so a group may be only a fragment of its pathway.

1. Dihydroxyacetonephosphate=>Methylglyoxal+Phosphate, EC 4.2.3.3
   Dihydroxyacetone phosphate_C3H5O6P -> Methylglyoxal_C3H4O2 + Phosphate_HO4P  (4)
   Genes: BP1806

2. Reducedglutathione+Methylglyoxal=>(R)-S-Lactoylglutathione, EC 4.4.1.5
   Reduced glutathione_C10H16N3O6S + Methylglyoxal_C3H4O2 -> (R)-S-Lactoylglutathione_C13H20N3O8S  (4)
   Genes: BP0038

3. (R)-S-Lactoylglutathione+H2OH2O=>D-Lactate+H++Reducedglutathione, EC 3.1.2.6
   (R)-S-Lactoylglutathione_C13H20N3O8S + H2O H2O_H2O -> D-Lactate_C3H5O3 + H+_H + Reduced glutathione_C10H16N3O6S  (4)
   Genes: BP3213

4. H++Nicotinamideadeninedinucleotide-reduced+Methylglyoxal=>Acetolcytosol+Nicotinamideadeninedinucleotide
   H+_H + Nicotinamide adenine dinucleotide - reduced_C21H27N7O14P2 + Methylglyoxal_C3H4O2 -> Acetol cytosol_C3H6O2 + Nicotinamide adenine dinucleotide_C21H26N7O14P2  (4)
   Genes: BP1036

5. H++Nicotinamideadeninedinucleotidephosphate-reduced+Methylglyoxal=>Nicotinamideadeninedinucleotidephosphate+Acetolcytosol, EC 1.1.1, 1.1.1.-
   H+_H + Nicotinamide adenine dinucleotide phosphate - reduced_C21H26N7O17P3 + Methylglyoxal_C3H4O2 -> Nicotinamide adenine dinucleotide phosphate_C21H25N7O17P3 + Acetol cytosol_C3H6O2  (4)
   Genes: BP0900

Subsystem: Methylglyoxal Metabolism